One subsystem of EMBL GEMs Fenollaria timonensis GD5, a genome-scale metabolic model of Fenollaria timonensis GD5: 56 reactions and 19 genes.
The model file names no subsystems; reactions are grouped by the subsystem or pathway that their identifiers have in BiGG, VMH, KEGG or MetaCyc, so a group may be only a fragment of its pathway.

1. D-alanine-D-alanine ligase (reversible), EC 6.3.2.4
   2 D-Alanine + ATP <=> ADP + D-Alanyl-D-alanine + H+ + Phosphate  (cytosol)
   Genes: WP_058260156.1

2. UDP-N-acetylmuramoyl-L-alanyl-D-glutamyl-meso-2,6-diaminopimeloyl-D-alanyl-D-alanine synthetase, EC 6.3.2.10
   D-Alanyl-D-alanine + ATP + UDP-N-acetylmuramoyl-L-alanyl-D-gamma-glutamyl-meso-2,6-diaminopimelate => ADP + H+ + Phosphate + UDP-N-acetylmuramoyl-L-alanyl-D-glutamyl-meso-2,6-diaminopimeloyl-D-alanyl-D-alanine  (cytosol)
   Genes: WP_058260155.1

3. Phospho-N-acetylmuramoyl-pentapeptide-transferase (meso-2,6-diaminopimelate), EC 2.7.8.13
   Undecaprenyl phosphate + UDP-N-acetylmuramoyl-L-alanyl-D-glutamyl-meso-2,6-diaminopimeloyl-D-alanyl-D-alanine => Undecaprenyl-diphospho-N-acetylmuramoyl-L-alanyl-D-glutamyl-meso-2,6-diaminopimeloyl-D-alanyl-D-alanine + UMP  (cytosol)
   Genes: WP_058260134.1

4. UDP-N-acetylglucosamine-N-acetylmuramyl-(pentapeptide)pyrophosphoryl-undecaprenol N-acetylglucosamine transferase, EC 2.4.1.227
   UDP-N-acetyl-D-glucosamine + Undecaprenyl-diphospho-N-acetylmuramoyl-L-alanyl-D-glutamyl-meso-2,6-diaminopimeloyl-D-alanyl-D-alanine => H+ + Undecaprenyl-diphospho-N-acetylmuramoyl-(N-acetylglucosamine)-L-ala-D-glu-meso-2,6-diaminopimeloyl-D-ala-D-ala + UDP  (cytosol)
   Genes: WP_058260013.1 or WP_058260137.1

5. PBP substrate translocator
   Undecaprenyl-diphospho-N-acetylmuramoyl-(N-acetylglucosamine)-L-ala-D-glu-meso-2,6-diaminopimeloyl-D-ala-D-ala [cytosol] <=> Undecaprenyl-diphospho-N-acetylmuramoyl-(N-acetylglucosamine)-L-ala-D-glu-meso-2,6-diaminopimeloyl-D-ala-D-ala [extracellular space]
   Genes: WP_058260139.1

6. Fatty-acid-CoA thioesterase (decanoate), EC 3.1.2.2
   Decanoyl-CoA (n-C10:0CoA) + H2O => CoA + Decanoate (n-C10:0) + H+  (cytosol)

7. Fatty-acid-CoA thioesterase (tetradecanoate), EC 3.1.2.2
   H2O + Tetradecanoyl-CoA (n-C14:0CoA) => CoA + H+ + Tetradecanoate (n-C14:0)  (cytosol)

8. Acyl-[acyl-carrier-protein] synthetase (n-C14:0), EC 6.2.1.20
   Acyl carrier protein + ATP + Tetradecanoate (n-C14:0) => AMP + Myristoyl-ACP (n-C14:0ACP) + Diphosphate  (cytosol)

9. Fatty-acid-CoA ligase (dodecanoate transport via vectoral Co-A coupling)
   ATP [cytosol] + CoA [cytosol] + Dodecanoate (n-C12:0) [periplasm] + H+ [periplasm] => AMP [cytosol] + Dodecanoyl-CoA (n-C12:0CoA) [cytosol] + H+ [cytosol] + Diphosphate [cytosol]

10. Fatty-acid-CoA ligase (tetradecenoate transport via vectoral Co-A coupling)
   ATP [cytosol] + CoA [cytosol] + H+ [periplasm] + Tetradecenoate (n-C14:1) [periplasm] => AMP [cytosol] + H+ [cytosol] + Diphosphate [cytosol] + Tetradecenoyl-CoA (n-C14:1CoA) [cytosol]

11. Fatty-acid-CoA thioesterase (tetradecenoate)
   H2O + Tetradecenoyl-CoA (n-C14:1CoA) => CoA + H+ + Tetradecenoate (n-C14:1)  (cytosol)

12. Fatty-acid-CoA ligase (hexadecenoate transport via vectoral Co-A coupling)
   ATP [cytosol] + CoA [cytosol] + H+ [periplasm] + Hexadecenoate (n-C16:1) [periplasm] => AMP [cytosol] + H+ [cytosol] + Hexadecenoyl-CoA (n-C16:1CoA) [cytosol] + Diphosphate [cytosol]

13. Fatty-acid-CoA thioesterase (hexadecenoate)
   H2O + Hexadecenoyl-CoA (n-C16:1CoA) => CoA + H+ + Hexadecenoate (n-C16:1)  (cytosol)

14. Acyl-[acyl-carrier-protein] synthetase  (n-C16:1)
   Acyl carrier protein + ATP + Hexadecenoate (n-C16:1) => AMP + Cis-hexadec-9-enoyl-[acyl-carrier protein] (n-C16:1) + Diphosphate  (cytosol)

15. Fatty-acid-CoA ligase (octanoate transport via vectoral Co-A coupling)
   ATP [cytosol] + CoA [cytosol] + H+ [periplasm] + Octanoate (n-C8:0) [periplasm] => AMP [cytosol] + H+ [cytosol] + Octanoyl-CoA (n-C8:0CoA) [cytosol] + Diphosphate [cytosol]

16. Fatty-acid-CoA thioesterase (octanoate)
   H2O + Octanoyl-CoA (n-C8:0CoA) => CoA + H+ + Octanoate (n-C8:0)  (cytosol)

17. Acyl-[acyl-carrier-protein] synthetase  (n-C8:0), EC 6.2.1.
   Acyl carrier protein + ATP + Octanoate (n-C8:0) => AMP + Octanoyl-ACP (n-C8:0ACP) + Diphosphate  (cytosol)

18. Fatty-acyl-ACP hydrolase, EC 3.1.2.21
   H2O + Octanoyl-ACP (n-C8:0ACP) => Acyl carrier protein + H+ + Octanoate (n-C8:0)  (cytosol)

19. Acyl-[acyl-carrier-protein] synthetase  (n-C16:0), EC 6.2.1.20
   Acyl carrier protein + ATP + Hexadecanoate (n-C16:0) => AMP + Palmitoyl-ACP (n-C16:0ACP) + Diphosphate  (cytosol)

20. Acyl-[acyl-carrier-protein] synthetase  (n-C18:1)
   Acyl carrier protein + ATP + Octadecenoate (n-C18:1) => AMP + Cis-octadec-11-enoyl-[acyl-carrier protein] (n-C18:1) + Diphosphate  (cytosol)

21. Acyl-[acyl-carrier-protein] synthetase  (n-C18:0), EC 6.2.1.20
   Acyl carrier protein + ATP + Octadecanoate (n-C18:0) => AMP + Octadecanoyl-ACP (n-C18:0ACP) + Diphosphate  (cytosol)

22. Acyl-[acyl-carrier-protein] synthetase  (n-C12:0), EC 6.2.1.
   Acyl carrier protein + ATP + Dodecanoate (n-C12:0) => AMP + Dodecanoyl-ACP (n-C12:0ACP) + Diphosphate  (cytosol)

23. Glucosamine-1-phosphate N-acetyltransferase, EC 2.3.1.157
   Acetyl-CoA + D-Glucosamine 1-phosphate => N-Acetyl-D-glucosamine 1-phosphate + CoA + H+  (cytosol)
   Genes: WP_058260281.1

24. UDP-N-acetylglucosamine diphosphorylase, EC 2.7.7.23
   N-Acetyl-D-glucosamine 1-phosphate + H+ + UTP => Diphosphate + UDP-N-acetyl-D-glucosamine  (cytosol)
   Genes: WP_058260281.1

25. UDP-N-acetylglucosamine 1-carboxyvinyltransferase, EC 2.5.1.7
   Phosphoenolpyruvate + UDP-N-acetyl-D-glucosamine => Phosphate + UDP-N-acetyl-3-O-(1-carboxyvinyl)-D-glucosamine  (cytosol)
   Genes: WP_058259434.1

26. UDP-N-acetylenolpyruvoylglucosamine reductase, EC 1.3.1.98
   H+ + NADPH + UDP-N-acetyl-3-O-(1-carboxyvinyl)-D-glucosamine => NADP+ + UDP-N-acetylmuramate  (cytosol)
   Genes: WP_058260030.1

27. UDP-N-acetylmuramoyl-L-alanine synthetase, EC 6.3.2.8
   L-Alanine + ATP + UDP-N-acetylmuramate => ADP + H+ + Phosphate + UDP-N-acetylmuramoyl-L-alanine  (cytosol)
   Genes: WP_058259770.1

28. UDP-N-acetylmuramoyl-L-alanyl-D-glutamate synthetase, EC 6.3.2.9
   ATP + D-Glutamate + UDP-N-acetylmuramoyl-L-alanine => ADP + H+ + Phosphate + UDP-N-acetylmuramoyl-L-alanyl-D-glutamate  (cytosol)
   Genes: WP_058260135.1

29. UDP-N-acetylmuramoyl-L-alanyl-D-glutamyl-meso-2,6-diaminopimelate synthetase, EC 6.3.2.13
   Meso-2,6-Diaminoheptanedioate + ATP + UDP-N-acetylmuramoyl-L-alanyl-D-glutamate => ADP + H+ + Phosphate + UDP-N-acetylmuramoyl-L-alanyl-D-gamma-glutamyl-meso-2,6-diaminopimelate  (cytosol)
   Genes: WP_058260005.1

30. Alpha-D-glucose cytidylyltransferase, EC 2.7.7.33
   CTP + D-Glucose 1-phosphate + H+ <=> Diphosphate + CDP-glucose  (cytosol)

31. CDP glucose 4 6 dehydratase, EC 4.2.1.45
   CDP-glucose => H2O + CDP-4-dehydro-6-deoxy-D-glucose  (cytosol)

32. CDP 4 dehydro 6 deoxyglucose reductase
   H+ + NADH + CDP-4-dehydro-6-deoxy-D-glucose => H2O + NAD+ + CDP-4-dehydro-3-6-dideoxy-D-glucose  (cytosol)

33. CDP abequose synthase
   H+ + NADH + CDP-4-dehydro-3-6-dideoxy-D-glucose => NAD+ + CDP-abequose  (cytosol)

34. Abequosyl transferase
   CDP-abequose + Undecaprenyl diphosphate galactose-rhamnose-mannose => CDP + H+ + Undecaprenyl diphosphate galactose-rhamnose-mannose-abequose  (cytosol)

35. O-antigen Acetyl-Transferase
   Acetyl-CoA + Undecaprenyl diphosphate galactose-rhamnose-mannose-abequose => CoA + Undecaprenyl diphosphate galactose-rhamnose-mannose-abequose-acetyl  (cytosol)

36. Glucose-1-phosphate thymidylyltransferase, EC 2.7.7.24
   DTTP + D-Glucose 1-phosphate + H+ => DTDPglucose + Diphosphate  (cytosol)

37. DTDPglucose 4,6-dehydratase, EC 4.2.1.46
   DTDPglucose => DTDP-4-dehydro-6-deoxy-D-glucose + H2O  (cytosol)

38. DTDP-4-dehydrorhamnose 3,5-epimerase, EC 5.1.3.13
   DTDP-4-dehydro-6-deoxy-D-glucose => DTDP-4-dehydro-6-deoxy-L-mannose  (cytosol)

39. DTDP-4-dehydrorhamnose reductase, EC 1.1.1.133
   DTDP-4-dehydro-6-deoxy-L-mannose + H+ + NADPH => DTDP-L-rhamnose + NADP+  (cytosol)

40. Rhamnosyl transferase
   DTDP-L-rhamnose + Undecaprenyl diphosphate galactose => DTDP + H+ + Undecaprenyl diphosphate galactose-rhamnose  (cytosol)

41. Mannosyl transferase
   GDP-D-mannose + Undecaprenyl diphosphate galactose-rhamnose => GDP + H+ + Undecaprenyl diphosphate galactose-rhamnose-mannose  (cytosol)

42. UTP-glucose-1-phosphate uridylyltransferase (irreversible), EC 2.7.7.9
   D-Glucose 1-phosphate + H+ + UTP => Diphosphate + UDPglucose  (cytosol)
   Genes: WP_058259378.1

43. Glutamine-fructose-6-phosphate transaminase, EC 2.6.1.16
   D-Fructose 6-phosphate + L-Glutamine => D-Glucosamine 6-phosphate + L-Glutamate  (cytosol)
   Genes: WP_058259379.1

44. Phosphoglucosamine mutase, EC 5.4.2.10
   D-Glucosamine 1-phosphate <=> D-Glucosamine 6-phosphate  (cytosol)
   Genes: WP_058260654.1

45. Glutamate racemase, EC 5.1.1.3
   D-Glutamate <=> L-Glutamate  (cytosol)
   Genes: WP_058259795.1

46. Mannose-1-phosphate guanylyltransferase (GDP), EC 2.7.7.22
   GDP + H+ + D-Mannose 1-phosphate => GDP-D-mannose + Phosphate  (cytosol)

47. Murein crosslinking transpeptidase 1A:(A2pm->D-ala) (periplasm)
   Two linked disacharide pentapeptide murein units (uncrosslinked, middle of chain) => D-Alanine + Two disacharide linked murein units, pentapeptide crosslinked tetrapeptide (A2pm->D-ala) (middle of chain)  (extracellular space)
   Genes: WP_058260249.1

48. Murein D,D-carboxypeptidase (murein5px4p) (periplasm), EC 3.4.16.4
   H2O + Two disacharide linked murein units, pentapeptide crosslinked tetrapeptide (A2pm->D-ala) (middle of chain) => D-Alanine + Two disacharide linked murein units, tetrapeptide corsslinked tetrapeptide (A2pm->D-ala) (middle of chain)  (extracellular space)
   Genes: WP_082244079.1

49. Murein crosslinking transpeptidase 1A:(A2pm->D-ala) (periplasm)
   Three linked disacharide pentapeptide murein units (uncrosslinked, middle of chain) => 2 D-Alanine + Three disacharide linked murein units (pentapeptide crosslinked tetrapeptide (A2pm->D-ala) tetrapeptide corsslinked tetrapeptide (A2pm->D-ala)) (middle of chain)  (extracellular space)
   Genes: WP_058260249.1

50. Murein D,D-carboxypeptidase (murein5px4px4p) (periplasm), EC 3.4.16.4
   H2O + Three disacharide linked murein units (pentapeptide crosslinked tetrapeptide (A2pm->D-ala) tetrapeptide corsslinked tetrapeptide (A2pm->D-ala)) (middle of chain) => D-Alanine + Three disacharide linked murein units (tetrapeptide crosslinked tetrapeptide (A2pm->D-ala) & tetrapeptide corsslinked tetrapeptide (A2pm->D-ala)) (middle of chain)  (extracellular space)
   Genes: WP_082244079.1

51. Murein D,D-carboxypeptidase (murein5p5p) (periplasm), EC 3.4.16.4
   H2O + Two linked disacharide pentapeptide murein units (uncrosslinked, middle of chain) => D-Alanine + Two linked disacharide pentapeptide and tetrapeptide murein units (uncrosslinked, middle of chain)  (extracellular space)
   Genes: WP_082244079.1

52. Murein D,D-carboxypeptidase (murein5p4p) (periplasm), EC 3.4.16.4
   H2O + Two linked disacharide pentapeptide and tetrapeptide murein units (uncrosslinked, middle of chain) => D-Alanine + Two linked disacharide tetrapeptide murein units (uncrosslinked, middle of chain)  (extracellular space)
   Genes: WP_082244079.1

53. Murein D,D-carboxypeptidase (murein5p3p) (periplasm), EC 3.4.16.4
   H2O + Two linked disacharide pentapeptide and tripeptide murein units (uncrosslinked, middle of chain) => D-Alanine + Two linked disacharide tetrapeptide and tripeptide murein units (uncrosslinked, middle of chain)  (extracellular space)
   Genes: WP_082244079.1

54. Undecaprenyl-diphosphatase
   H2O + Undecaprenyl diphosphate => H+ + Phosphate + Undecaprenyl phosphate  (cytosol)
   Genes: WP_058260222.1

55. Undecaprenol-phosphate galactosephosphotransferase
   2 H+ + Undecaprenyl phosphate + UDPgalactose => UMP + Undecaprenyl diphosphate galactose  (cytosol)

56. Undecaprenyl-diphosphatase (periplasm)
   H2O + Undecaprenyl diphosphate => H+ + Phosphate + Undecaprenyl phosphate  (extracellular space)
   Genes: WP_058260222.1

Subsystem: Cell Envelope Biosynthesis